One subsystem of Path2Models BMID000000141981, a genome-scale metabolic model of Bifidobacterium adolescentis (strain ATCC 15703 / DSM 20083 / NCTC 11814 / E194a): 7 reactions and 10 genes.
The model assigns no subsystems; reactions are grouped by the KEGG pathway of their KEGG reaction, so a group may be only a fragment of its pathway. Arrows are two-way because the pipeline did not curate directions.

reaction | equation | compartment | EC | gene rule | PMID
D-Ribulose-5-phosphate 3-epimerase | D-xylulose 5-phosphate(2-) ⇌ D-ribulose 5-phosphate(2-) | intracellular | 5.1.3.1 | rpe or MetaCyc_GHPT_831_MONOMER | -
L-Arabinose aldose-ketose-isomerase | L-arabinopyranose ⇌ L-Ribulose | intracellular | 5.3.1.4 | araA | -
L-ribulose-5-phosphate 4-epimerase | D-xylulose 5-phosphate(2-) ⇌ L-ribulose 5-phosphate(2-) | intracellular | 5.1.3.4 | BAD_RS07445 or MetaCyc_GHPT_1467_MONOMER | -
ATP:D-xylulose 5-phosphotransferase | H(+) + D-xylulose 5-phosphate(2-) + ADP ⇌ ATP + D-Xylulose | intracellular | 2.7.1.17 | BAD_RS02290 | -
Xylitol:NAD+ 2-oxidoreductase (D-xylulose-forming) | H(+) + NADH(2-) + D-Xylulose ⇌ xylitol + NAD(+) | intracellular | 1.1.1.9 | BAD_RS01695 | -
D-xylose aldose-ketose-isomerase | D-xylose ⇌ D-Xylulose | intracellular | 5.3.1.5 | xylA | -
UTP:alpha-D-glucose-1-phosphate uridylyltransferase | H(+) + diphosphate(3-) + UDP-D-glucose(2-) ⇌ H(+) + UTP (3-) + alpha-D-glucose 1-phosphate(2-) | intracellular | 2.7.7.9 | BAD_RS04345 or MetaCyc_GHPT_855_MONOMER | -

Subsystem: Pentose and glucuronate interconversions